One subsystem of 2702.528 (emmamglass/bacterialvaginosis_interactions), a genome-scale metabolic model of Gardnerella vaginalis: 3 reactions and 2 genes.
The model file names no subsystems; reactions are grouped by the subsystem or pathway that their identifiers have in BiGG, VMH, KEGG or MetaCyc, so a group may be only a fragment of its pathway.
Gene identifiers with a prefix, such as lpl:lp_0337, appear to be sequence matches in KEGG and can belong to other species.

reaction | equation | compartment | EC | gene rule | PMID
Biotin:CoA ligase (AMP-forming) | BIOT + ATP => Biotinyl-5-AMP + PPi | cytosol | 6.2.1.11, 6.3.4.10, 6.3.4.11 | lpl:lp_0337 | -
Biotinyl-5'-AMP:apo-[carboxylase] ligase (AMP-forming) | Apo-[carboxylase] + Biotinyl-5-AMP <=> AMP + 2 H+ + Holo-[carboxylase] | cytosol | 6.3.4.10, 6.3.4.11, 6.3.4.15 | lpl:lp_0337 | -
7,8-Diaminononanoate:carbon-dioxide cyclo-ligase | 7-8-Diaminononanoate + ATP + CO2 => Dethiobiotin + ADP + Phosphate + 3 H+ | cytosol | 6.3.3.3 | sgl:SG1466 | -

Subsystem: Biotin metabolism